Kluyvera_ascorbata_ATCC_33433 (opencobra/cobratoolbox): Reactions with no subsystem
Organism: Kluyvera ascorbata ATCC 33433
1 reaction.

- 35.5403 H2O + 0.0030965 NADP+ + 0.0030965 NAD+ + 0.0030965 acyl carrier protein + 0.0030965 CoA + 0.0030965 Thiamine diphosphate + 0.21909 L-glutamate(1-) + 0.0030965 S-Adenosyl-L-methionine + 0.50987 Glycine + 40.1102 ATP + 0.13541 GTP + 0.21909 L-glutamine + 0.0030965 Adenosylcobalamin + 0.20083 L-aspartate(1-) + 0.42793 L-alanine + 0.0030965 Putrescine + 0.0030965 10-Formyltetrahydrofolate + 0.0030965 5,6,7,8-Tetrahydrofolate + 0.079264 L-histidine + 0.37539 L-leucine + 0.21107 L-threonine + 0.0030965 2-Demethylmenaquinone 8 + 0.0030965 Menaquinone 8 + 0.076146 L-cysteine + 0.2467 L-argininium(1+) + 0.20083 L-asparagine + 0.28544 L-lysinium(1+) + 0.1278 L-methionine + 0.0030965 calcium(2+) + 0.0030965 sulfate + 0.010648 Phosphatidylglycerol (dioctadecanoyl, n-C18:0) + 0.010648 cardiolipin (tetraoctadecanoyl, n-C18:0) + 0.010648 Phosphatidylglycerol (14-methyl-hexadecanoyl, anteiso-C17) + 0.010648 cardiolipin (14-methyl-hexadecanoyl, anteiso-C17) + 0.010648 Phosphatidylglycerol (15-methyl-hexadecanoyl, iso-C17) + 0.010648 cardiolipin (15-methyl-hexadecanoyl, iso-C17) + 0.0030965 Co2+ + 0.090832 UTP + 0.084104 CTP + 0.0030965 Ubiquinone-8 + 0.0030965 Cu2+ + 0.0030965 FAD + 0.017411 dCTP + 0.0030965 Fe2+ + 0.0030965 Protoheme + 0.0030965 Fe3+ + 0.0030965 Riboflavin + 0.014629 dTTP + 0.0030965 Reduced glutathione + 0.17946 L-serine + 0.014629 dATP + 0.15452 L-phenylalanine + 0.18435 L-proline + 0.12068 L-tyrosine + 0.0030965 Spermidine + 0.025011 core oligosaccharide lipid A + 0.0030965 potassium + 0.2418 L-isoleucine + 0.047202 L-tryptophan + 0.0030965 5-Methyltetrahydrofolate + 0.0030965 magnesium + 0.0030965 Mn2+ + 0.017411 dGTP + 0.0030965 Pyridoxal 5'-phosphate + 0.025011 Undecaprenyl diphosphate + 0.025011 Peptidoglycan polymer (n subunits) + 0.010648 phosphatidylethanolamine (dioctadecanoyl, n-C18:0) + 0.010648 Phosphatidylethanolamine (14-methyl-hexadecanoyl, anteiso-C17) + 0.010648 Phosphatidylethanolamine (15-methyl-hexadecanoyl, iso-C17) + 0.0030965 Siroheme + 0.35223 L-valine + 0.0030965 Zinc + DNA replication + Protein biosynthesis + 0.0030965 Chloride + RNA transcription -> 40 H+ + 39.9969 phosphate + 0.4846 Diphosphate + 40 ADP + 0.0030965 apoprotein + 0.0030965 Cobinamide + Produced biomass + 0.0030965 5,6-Dimethylbenzimidazole + 0.025011 Peptidoglycan polymer (n-1 subunits) in the cytosol. biomass383, no gene assigned.